One subsystem of The Consensus Genome-Scale Metabolic Model of Yeast (hongzhonglu/digital_cell_course), a genome-scale metabolic model of Saccharomyces cerevisiae S288C: 74 reactions and 44 genes.

1. 3',5'-cyclic-nucleotide phosphodiesterase, EC 3.1.4.53
   3',5'-cyclic dAMP + H2O => dAMP + H+  (cytoplasm)
   Genes: PDE2 [YOR360C]
   MetaNetX MNXR136084

2. deoxyadenylate kinase
   ATP + dAMP <=> ADP + dADP  (cytoplasm)
   Genes: FAP7 [YDL166C]
   KEGG R01547; MetaNetX MNXR96117

3. nucleoside diphosphate kinase, EC 2.7.4.6
   ATP + dADP => ADP + dATP  (cytoplasm)
   Genes: YNK1 [YKL067W]
   KEGG R01137; MetaNetX MNXR101940

4. dATP deamination
   dATP + H+ + H2O => ammonium + dITP  (cytoplasm)
   MetaNetX MNXR97174

5. nucleoside diphosphate kinase, EC 2.7.4.6
   ATP + dIDP <=> ADP + dITP  (cytoplasm)
   Genes: YNK1 [YKL067W]
   KEGG R03530; MetaNetX MNXR101934

6. Endopolyphosphatase (EC 3.6.1.10) (Deoxyadenosine triphosphate phosphohydrolase) (dATP phosphohydrolase) (EC 3.6.1.-) (Exopolyphosphatase) (EC 3.6.1.11) (Phosphate metabolism protein 5)
   dATP + H2O => dADP + H+ + phosphate  (cytoplasm)
   Genes: PPN1 [YDR452W]
   Note: added after new annotation (PR #142)

7. dADP deamination
   dADP + H+ + H2O => ammonium + dIDP  (cytoplasm)

8. 3',5'-cyclic-nucleotide phosphodiesterase, EC 3.1.4.53
   3',5'-cyclic IMP + H2O => H+ + IMP  (cytoplasm)
   Genes: PDE2 [YOR360C]
   MetaNetX MNXR136083

9. 5'-nucleotidase (IMP), EC 3.1.3.99
   H2O + IMP => inosine + phosphate  (cytoplasm)
   Genes: ISN1 [YOR155C]
   Evidence: PMID 12735798
   KEGG R01126; MetaNetX MNXR102030

10. insosine kinase
   ATP + inosine => ADP + H+ + IMP  (cytoplasm)
   KEGG R01131; MetaNetX MNXR100845

11. adenylosuccinate synthase, EC 6.3.4.4
   GTP + IMP + L-aspartate => adenylo-succinate + GDP + 2 H+ + phosphate  (cytoplasm)
   Genes: ADE12 [YNL220W]
   KEGG R01135; MetaNetX MNXR95495

12. adenylosuccinate lyase, EC 4.3.2.2
   adenylo-succinate <=> AMP + fumarate  (cytoplasm)
   Genes: ADE13 [YLR359W]
   KEGG R01083; MetaNetX MNXR95493

13. IMP dehydrogenase, EC 1.1.1.205
   H2O + IMP + NAD => H+ + NADH + xanthosine-5-phosphate  (cytoplasm)
   Genes: IMD2 [YHR216W] or IMD3 [YLR432W] or IMD4 [YML056C]
   Evidence: PMID 11003640
   KEGG R01130; MetaNetX MNXR100830

14. GMP synthase, EC 6.3.5.2
   ATP + H2O + L-glutamine + xanthosine-5-phosphate => AMP + diphosphate + GMP + 2 H+ + L-glutamate  (cytoplasm)
   Genes: GUA1 [YMR217W]
   KEGG R01231; MetaNetX MNXR100384

15. guanylate kinase, EC 2.7.4.8
   ATP + GMP => ADP + GDP  (cytoplasm)
   Genes: GUK1 [YDR454C]
   KEGG R00332; MetaNetX MNXR100144

16. 5'-nucleotidase (GMP)
   GMP + H2O => guanosine + phosphate  (cytoplasm)
   Genes: PHM8 [YER037W]
   Evidence: PMID 23670538
   KEGG R01227; MetaNetX MNXR100381

17. guanosine kinase
   ATP + guanosine => ADP + GMP + H+  (cytoplasm)
   KEGG R01228; MetaNetX MNXR100432

18. 5'-nucleotidase (XMP)
   H2O + xanthosine-5-phosphate => phosphate + xanthosine  (cytoplasm)
   KEGG R02719; MetaNetX MNXR102029

19. inosine monophosphate cyclohydrolase, EC 2.1.2.3, 3.5.4.10
   phosphoribosyl-formamido-carboxamide <=> H2O + IMP  (cytoplasm)
   Genes: ADE16 [YLR028C] or ADE17 [YMR120C]
   KEGG R01127; MetaNetX MNXR100783

20. 3',5'-cyclic-nucleotide phosphodiesterase, EC 3.1.4.53
   3',5'-cyclic CMP + H2O => CMP + H+  (cytoplasm)
   Genes: PDE2 [YOR360C]
   MetaNetX MNXR136082

21. adenylate cyclase, EC 4.6.1.1
   ATP => 3',5'-cyclic AMP + diphosphate  (cytoplasm)
   Genes: CYR1 [YJL005W]
   KEGG R00089; MetaNetX MNXR95444

22. 3',5'-cyclic-nucleotide phosphodiesterase, EC 3.1.4.17, 3.1.4.53
   3',5'-cyclic AMP + H2O => AMP + H+  (cytoplasm)
   Genes: PDE1 [YGL248W] or PDE2 [YOR360C]
   KEGG R00191; MetaNetX MNXR95886

23. adenylate kinase, EC 2.7.4.3
   AMP + ATP => 2 ADP  (cytoplasm)
   Genes: FAP7 [YDL166C] or ADK1 [YDR226W]
   KEGG R00127; MetaNetX MNXR95450

24. Ap4A hydrolase, EC 3.6.1.29
   H2O + P(1),P(4)-bis(5'-adenosyl) tetraphosphate <=> 2 ADP + 2 H+  (cytoplasm)
   Genes: HNT2 [YDR305C]
   KEGG R00125; MetaNetX MNXR95856

25. ATP adenylyltransferase, EC 2.7.7.5, 2.7.7.53
   ADP + GTP + H+ => P1-(5'-adenosyl),P4-(5'-guanosyl) tetraphosphate + phosphate  (cytoplasm)
   Genes: APA1 [YCL050C]
   MetaNetX MNXR136085

26. ATP adenylyltransferase, EC 2.7.7.5, 2.7.7.53
   GDP + GTP + H+ => P(1),P(4)-bis(5'-guanosyl) tetraphosphate + phosphate  (cytoplasm)
   Genes: APA1 [YCL050C]
   MetaNetX MNXR96127

27. deoxyadenosine deaminase, EC 3.5.4.2
   2'-deoxyadenosine + H+ + H2O => 2'-deoxyinosine + ammonium  (cytoplasm)
   Genes: AAH1 [YNL141W]
   KEGG R02556; MetaNetX MNXR97076

28. nucleoside diphosphatase, EC 3.6.1.5
   ADP + H2O => AMP + H+ + phosphate  (cytoplasm)
   Genes: YND1 [YER005W]
   Evidence: PMID 10409709
   KEGG R00122; MetaNetX MNXR96129

29. nucleoside diphosphatase, EC 3.6.1.5
   GDP + H2O => GMP + H+ + phosphate  (cytoplasm)
   Genes: YND1 [YER005W]
   Evidence: PMID 10409709
   KEGG R00328; MetaNetX MNXR101928

30. nucleoside diphosphate kinase, EC 2.7.4.6
   ATP + GDP => ADP + GTP  (cytoplasm)
   Genes: YNK1 [YKL067W]
   KEGG R00330; MetaNetX MNXR96119

31. nucleoside triphosphatase, EC 3.6.1.5
   GTP + H2O => GDP + H+ + phosphate  (cytoplasm)
   Genes: FUN12 [YAL035W] or DNM1 [YLL001W] or YND1 [YER005W]
   Evidence: PMID 10409709
   KEGG R00335; MetaNetX MNXR102043

32. phosphoribosylpyrophosphate amidotransferase, EC 2.4.2.14
   H2O + L-glutamine + PRPP => 5-phosphoribosylamine + diphosphate + L-glutamate  (cytoplasm)
   Genes: ADE4 [YMR300C]
   KEGG R01072; MetaNetX MNXR100287

33. phosphoribosylglycinamidine synthetase, EC 6.3.3.1, 6.3.4.13
   5-phosphoribosylamine + ATP + L-glycine => 5-phospho-ribosyl-glycineamide + ADP + H+ + phosphate  (cytoplasm)
   Genes: ADE57 [YGL234W]
   KEGG R04144; MetaNetX MNXR103139

34. glycinamide ribotide transformylase, EC 2.1.2.2
   10-formyl-THF + 5-phospho-ribosyl-glycineamide => 5'-phosphoribosyl-N-formylglycineamide + H+ + THF  (cytoplasm)
   Genes: ADE8 [YDR408C]
   KEGG R04325; MetaNetX MNXR99623

35. 5'-phosphoribosylformyl glycinamidine synthetase, EC 6.3.5.3
   5'-phosphoribosyl-N-formylglycineamide + ATP + H2O + L-glutamine => 5'-phosphoribosyl-N-formylglycineamidine + ADP + H+ + L-glutamate + phosphate  (cytoplasm)
   Genes: ADE6 [YGR061C]
   KEGG R04463; MetaNetX MNXR108904

36. phopshoribosylaminoimidazole synthetase, EC 6.3.3.1, 6.3.4.13
   5'-phosphoribosyl-N-formylglycineamidine + ATP => 5'-phosphoribosyl-5-aminoimidazole + ADP + H+ + phosphate  (cytoplasm)
   Genes: ADE57 [YGL234W]
   KEGG R04208; MetaNetX MNXR139261
   Note: MetaNetX ID curated (PR #220) | alternative MetaNetX ID MNXR108734 (PR #220) | model.S(601,678) curated (PR #222)

37. phosphoribosylaminoimidazole-carboxylase, EC 4.1.1.21
   5'-phosphoribosyl-5-aminoimidazole + CO2 => H+ + phosphoribosyl-carboxy-aminoimidazole  (cytoplasm)
   Genes: ADE2 [YOR128C]
   KEGG R04209; MetaNetX MNXR108735
   Note: alternative MetaNetX ID MNXR136160 (PR #220) | KEGG ID curated (PR #220) | alternative KEGG ID "R07404, R7405" (PR #220) | model.S(288,700) curated (PR #222) | model.S(324,700) curated (PR #222) | model.S(610,700) curated (PR #222) | model.S(1035,700) curated (PR #222)

38. phosphoribosyl amino imidazolesuccinocarbozamide synthetase, EC 6.3.2.6
   ATP + L-aspartate + phosphoribosyl-carboxy-aminoimidazole => 5'-phosphoribosyl-4-(N-succinocarboxamide)-5-aminoimidazole + ADP + 2 H+ + phosphate  (cytoplasm)
   Genes: ADE1 [YAR015W]
   KEGG R04591; MetaNetX MNXR108987
   Note: model.S(601,697) curated (PR #222)

39. adenylosuccinate lyase (AICAR), EC 4.3.2.2
   5'-phosphoribosyl-4-(N-succinocarboxamide)-5-aminoimidazole => AICAR + fumarate  (cytoplasm)
   Genes: ADE13 [YLR359W]
   KEGG R04559; MetaNetX MNXR108966

40. phosphoribosylaminoimidazolecarboxamide formyltransferase, EC 2.1.2.3, 3.5.4.10
   10-formyl-THF + AICAR <=> phosphoribosyl-formamido-carboxamide + THF  (cytoplasm)
   Genes: ADE16 [YLR028C] or ADE17 [YMR120C]
   KEGG R04560; MetaNetX MNXR95639

41. ribonucleoside-triphosphate reductase (ATP)
   ATP + H+ + TRX1 => dATP + H2O + TRX1 disulphide  (cytoplasm)
   Genes: TRX2 [YGR209C]
   KEGG R02014; MetaNetX MNXR104070
   Note: alternative MetaNetX ID MNXR137376 (PR #220) | model.S(601,741) curated (PR #222)

42. ribonucleoside-triphosphate reductase (GTP)
   GTP + H+ + TRX1 => dGTP + H2O + TRX1 disulphide  (cytoplasm)
   Genes: TRX2 [YGR209C]
   KEGG R02020; MetaNetX MNXR104073
   Note: alternative MetaNetX ID MNXR137377 (PR #220) | model.S(601,743) curated (PR #222)

43. nucleoside-triphosphatase (dGTP)
   dGTP + H2O => dGDP + H+ + phosphate  (cytoplasm)
   MetaNetX MNXR102044

44. deoxyguanylate kinase (dGMP:ATP), EC 2.7.4.8
   ATP + dGMP <=> ADP + dGDP  (cytoplasm)
   Genes: GUK1 [YDR454C]
   KEGG R02090; MetaNetX MNXR97320

45. nucleoside diphosphate kinase, EC 2.7.4.6
   ATP + dGDP => ADP + dGTP  (cytoplasm)
   Genes: YNK1 [YKL067W]
   KEGG R01857; MetaNetX MNXR96118

46. nucleoside-diphosphatase (dGDP)
   dGDP + H2O => dGMP + H+ + phosphate  (cytoplasm)
   MetaNetX MNXR101929

47. ribonucleotide reductase, EC 1.17.4.1
   ADP + H+ + TRX1 => dADP + H2O + TRX1 disulphide  (cytoplasm)
   Genes: RNR1 [YER070W] or RNR4 [YGR180C] or RNR3 [YIL066C] or RNR2 [YJL026W]
   KEGG R02017; MetaNetX MNXR104060
   Note: alternative MetaNetX ID MNXR137337 (PR #220) | model.S(601,745) curated (PR #222)

48. ribonucleotide reductase, EC 1.17.4.1
   ADP + H+ + TRX1 => dADP + H2O + TRX1 disulphide  (nucleus)
   Genes: RNR1 [YER070W] or RNR4 [YGR180C] or RNR3 [YIL066C] or RNR2 [YJL026W]
   KEGG R02017; MetaNetX MNXR104060
   Note: alternative MetaNetX ID MNXR137337 (PR #220) | model.S(607,746) curated (PR #222)

49. ribonucleotide reductase, EC 1.17.4.1
   GDP + H+ + TRX1 => dGDP + H2O + TRX1 disulphide  (cytoplasm)
   Genes: RNR1 [YER070W] or RNR4 [YGR180C] or RNR3 [YIL066C] or RNR2 [YJL026W]
   KEGG R02019; MetaNetX MNXR104062
   Note: alternative MetaNetX ID MNXR137338 (PR #220) | model.S(601,749) curated (PR #222)

50. ribonucleotide reductase, EC 1.17.4.1
   GDP + H+ + TRX1 => dGDP + H2O + TRX1 disulphide  (nucleus)
   Genes: RNR1 [YER070W] or RNR4 [YGR180C] or RNR3 [YIL066C] or RNR2 [YJL026W]
   KEGG R02019; MetaNetX MNXR104062
   Note: alternative MetaNetX ID MNXR137338 (PR #220) | model.S(607,750) curated (PR #222)

51. ureidoglycolate hydrolase, EC 4.3.2.3
   2 H+ + H2O + ureidoglycolic acid => 2 ammonium + CO2 + glyoxylate  (cytoplasm)
   Genes: DAL3 [YIR032C]
   Evidence: PMID 1776360
   KEGG R00469; MetaNetX MNXR105091

52. 5'-nucleotidase (AMP)
   AMP + H2O => adenosine + phosphate  (cytoplasm)
   KEGG R00183; MetaNetX MNXR102037

53. adenosine deaminase, EC 3.5.4.2
   adenosine + H+ + H2O => ammonium + inosine  (cytoplasm)
   Genes: AAH1 [YNL141W]
   KEGG R01560; MetaNetX MNXR95432

54. adenosine kinase, EC 2.7.1.20
   adenosine + ATP => ADP + AMP + H+  (cytoplasm)
   Genes: ADO1 [YJR105W]
   KEGG R00185; MetaNetX MNXR95456

55. adenosine phosphorylase, EC 2.4.2.1
   adenosine + phosphate <=> adenine + alpha-D-ribose 1-phosphate(2-)  (cytoplasm)
   Genes: PNP1 [YLR209C]
   Rhea 27642; KEGG R01561; MetaNetX MNXR133777
   Note: New rxns from databases curation (PR #304)

56. adenine deaminase, EC 3.5.4.2
   adenine + H+ + H2O => ammonium + hypoxanthine  (cytoplasm)
   Genes: AAH1 [YNL141W]
   KEGG R01244; MetaNetX MNXR95443

57. adenine phosphoribosyltransferase, EC 2.4.2.7
   adenine + PRPP => AMP + diphosphate  (cytoplasm)
   Genes: APT2 [YDR441C] or APT1 [YML022W]
   Evidence: PMID 9864350
   KEGG R00190; MetaNetX MNXR95482

58. ATP deamination
   ATP + H+ + H2O => ammonium + ITP  (cytoplasm)
   KEGG R00088; MetaNetX MNXR96130

59. nucleoside triphosphatase, EC 3.6.1.5
   H2O + ITP => H+ + IDP + phosphate  (cytoplasm)
   Genes: YND1 [YER005W]
   KEGG R00719; MetaNetX MNXR100892

60. nucleoside diphosphatase, EC 3.6.1.5
   H2O + IDP => H+ + IMP + phosphate  (cytoplasm)
   Genes: YND1 [YER005W]
   KEGG R00961; MetaNetX MNXR100807

61. nucleoside diphosphate kinase, EC 2.7.4.6
   ATP + IDP => ADP + ITP  (cytoplasm)
   Genes: YNK1 [YKL067W]
   KEGG R00722; MetaNetX MNXR101941

62. ADP deamination
   ADP + H+ + H2O => ammonium + IDP  (cytoplasm)
   KEGG R00123; MetaNetX MNXR106399

63. ADP-ribose 1''-phosphate phosphatase (EC 3.1.3.84) (EC 3.2.2.-) ([Protein ADP-ribosylglutamate] hydrolase)
   H2O + ADP-D-ribose 1''-phosphate <=> phosphate + ADP-ribose  (cytoplasm)
   Genes: POA1 [YBR022W] or PDL32 [YMR087W]
   Note: added after new annotation (PR #142)

64. ADP-ribose pyrophosphatase (EC 3.6.1.13) (ADP-ribose diphosphatase) (ADP-ribose phosphohydrolase) (Adenosine diphosphoribose pyrophosphatase) (ADPR-PPase)
   H2O + ADP-ribose <=> AMP + 2 H+ + D-ribofuranose 5-phosphate  (cytoplasm)
   Genes: YSA1 [YBR111C]
   Note: added after new annotation (PR #142)

65. Polyphosphate phosphohydrolase, EC 3.6.1.10, 3.6.1.-, 3.6.1.11
   H2O + polyphosphate <=> H+ + 2 phosphate  (cytoplasm)
   Genes: PPX1 [YHR201C] or PPN1 [YDR452W]
   KEGG R03042; MetaNetX MNXR107906
   Note: added after new annotation (PR #142)

66. alkaline phosphatase, EC 3.1.3.-
   H2O + guanosine 2'-monophosphate => guanosine + phosphate  (cytoplasm)
   MetaNetX MNXR118732
   Note: added after the Biolog update (PR #149); metacyc:RXN-14512;guanosine 2'-monophosphate_P Source

67. Guanosine 3'-phosphate phosphohydrolase, EC 3.1.3.6
   H2O + 3'-GMP => guanosine + phosphate  (cytoplasm)
   KEGG R02148; MetaNetX MNXR94936
   Note: added after the Biolog update (PR #149); rhea:27862;3'-GMP_P Source

68. adenosine 3'-phosphate phosphohydrolase, EC 3.1.3.6
   H2O + 3'-AMP => adenosine + phosphate  (cytoplasm)
   KEGG R01562; MetaNetX MNXR94935
   Note: added after the Biolog update (PR #149); rhea:27898;3'-AMP_P Source

69. Triphosphate phosphohydrolase, EC 3.6.1.25
   H2O + triphosphate => diphosphate + phosphate  (cytoplasm)
   Genes: PPX1 [YHR201C] or PPN1 [YDR452W]
   KEGG R00138; MetaNetX MNXR103069
   Note: added after the Biolog update (PR #149); rhea:14157;triphosphate_P Source

70. alkaline phosphatase, EC 3.1.3.-
   adenosine 2'-phosphate + H2O => adenosine + phosphate  (cytoplasm)
   MetaNetX MNXR118733
   Note: added after the Biolog update (PR #149); rhea:37343;adenosine 2'-phosphate_P Source

71. ureidoglycolate hydrolase, EC 4.3.2.3
   ureidoglycolic acid => glyoxylate + urea  (cytoplasm)
   Genes: DAL3 [YIR032C]
   Note: New rxns from databases curation (PR #304)

72. guanylate cyclase, EC 4.6.1.2
   GTP => 3',5'-cyclic GMP + diphosphate  (cytoplasm)
   Genes: CYR1 [YJL005W]
   Rhea 13665; KEGG R00434; MetaNetX MNXR189648
   Note: New rxns from databases curation (PR #304)

73. 3',5'-cyclic-nucleotide phosphodiesterase, EC 3.1.4.53
   3',5'-cyclic GMP + H2O => GMP + H+  (cytoplasm)
   Genes: PDE2 [YOR360C]
   KEGG R01234; MetaNetX MNXR100078

74. bis(5'-adenosyl)-triphosphatase, EC 3.6.1.29
   H2O + P(1),P(3)-bis(5'-adenosyl) triphosphate => ADP + AMP + 2 H+  (cytoplasm)
   Genes: HNT2 [YDR305C]
   Rhea 13893; KEGG R00187; MetaNetX MNXR96340
   Note: New rxns from databases curation (PR #304)

Genes: PDE1, PDE2, ISN1, ADE6, AAH1, APT2, APT1, ADO1, CYR1, FAP7, ADK1, ADE13, ADE12, HNT2, APA1, GUK1, ADE8, GUA1, IMD2, IMD3, IMD4, ADE16, ADE17, YND1, YNK1, FUN12, DNM1, ADE57, ADE1, ADE2, ADE4, TRX2, RNR1, RNR4, RNR3, RNR2, DAL3, PHM8, POA1, PDL32, YSA1, PPX1, PPN1, PNP1

Subsystem: Purine metabolism